Pyruvate metabolism in an organism or community that the file does not name
Subsystem of SRR9220644.asm1 (Gibbons-Lab/2021_microbiome_course_data), a genome-scale metabolic model of an organism or community that the file does not name. It holds 22 reactions and 28 genes.
The model file names no subsystems; reactions are grouped by the subsystem or pathway that their identifiers have in BiGG, VMH, KEGG or MetaCyc, so a group may be only a fragment of its pathway.

1. AADb
   Acetate + ATP <=> Acetyl-adenylate + Diphosphate  (cytosol)
   Genes: k141_142_5

2. AADa
   Acetyl-adenylate + CoA <=> Acetyl-CoA + AMP  (cytosol)
   Genes: k141_142_5

3. Acetaldehyde dehydrogenase (acetylating), EC 1.2.1.10
   Acetaldehyde + CoA + NAD+ <=> Acetyl-CoA + H+ + NADH  (cytosol)
   Genes: k141_48_11
   Rhea 23288, 23289; KEGG R00228; MetaNetX MNXR95210

4. Phosphotransacetylase, EC 2.3.1.8
   Acetyl-CoA + Phosphate <=> Acetyl phosphate + CoA  (cytosol)
   Genes: k141_145_7
   Rhea 19521, 19522; KEGG R00230; MetaNetX MNXR103319

5. Acetate kinase, EC 2.7.2.1, 2.7.2.15
   Acetate + ATP <=> Acetyl phosphate + ADP  (cytosol)
   Genes: k141_153_19
   Rhea 11352, 11353; KEGG R00315; MetaNetX MNXR95269

6. 2-alpha-Hydroxyethylthiamine diphosphate lipoamide
   Hydroxy ethyl Thiamin diphosphate + Lipoamide <=> S-Acetyldihydrolipoamide + Thiamine diphosphate  (cytosol)
   Genes: k141_154_55 or (k141_154_55 and k141_154_56)

7. Acetyl-CoA synthetase, EC 6.2.1.1
   Acetate + ATP + CoA => Acetyl-CoA + AMP + Diphosphate  (cytosol)
   Genes: k141_142_5
   Rhea 23176, 23177; KEGG R00235; MetaNetX MNXR95413

8. Aldose reductase (acetol)
   Acetol cytosol + H+ + NADPH => (S)-Propane-1,2-diol + NADP+  (cytosol)
   Genes: k141_155_117 or k141_45_25 or k141_48_11
   MetaNetX MNXR95789

9. L LACD
   2 Ferricytochrome c C42H52FeN8O6S2 + L-Lactate => 2 Ferrocytochrome c C42H53FeN8O6S2 + Pyruvate  (cytosol)
   Genes: k141_92_33
   MetaNetX MNXR101095

10. D3AIBT
   D-3-Amino-isobutanoate + Pyruvate <=> 2-Methyl-3-oxopropanoate + L-Alanine  (cytosol)

11. D-lactate dehydrogenase, EC 1.1.1.28
   D-Lactate + NAD+ <=> H+ + NADH + Pyruvate  (cytosol)
   Genes: k141_29_13
   Rhea 16369, 16370; KEGG R00704; MetaNetX MNXR101037

12. Pyruvate formate lyase, EC 2.3.1.54
   CoA + Pyruvate => Acetyl-CoA + Formate  (cytosol)
   Genes: k141_155_36 or k141_155_37 or (k141_155_36 and k141_155_37)
   Rhea 11844, 11845; KEGG R00212; MetaNetX MNXR102514

13. Pyruvate flavodoxin oxidoreductase, EC 1.2.7.-, 1.2.7.1
   CoA + Flavodoxin (oxidized) - obsolete + H+ + Pyruvate => Acetyl-CoA + CO2 + Flavodoxin (reduced) - obsolete  (cytosol)
   Genes: k141_36_27
   KEGG R10866; MetaNetX MNXR102515

14. Pyruvate oxidase
   H+ + O2 + Phosphate + Pyruvate => Acetyl phosphate + CO2 + Hydrogen peroxide  (cytosol)
   Genes: k141_8_5

15. Lactate racemase, EC 5.1.2.1
   L-Lactate <=> D-Lactate  (cytosol)
   Genes: k141_159_13
   Rhea 10960, 10961; KEGG R01450; MetaNetX MNXR101281

16. Sodium transport out via ABC system, EC 3.6.3.15, 3.6.3.7
   ATP [cytosol] + H2O [cytosol] + Sodium [cytosol] => ADP [cytosol] + H+ [cytosol] + Sodium [extracellular space] + Phosphate [cytosol]
   Genes: k141_4_11 or (k141_167_45 and k141_167_46 and k141_167_47 and k141_167_48 and k141_167_51)
   Rhea 14633, 14634; MetaNetX MNXR101802

17. Oxaloacetate decarboxylase, EC 1.1.1.38, 1.1.1.40, 4.1.1.3
   H+ + Oxaloacetate => CO2 + Pyruvate  (cytosol)
   Genes: k141_45_26 and k141_45_33
   Rhea 15641, 15642; KEGG R00217; MetaNetX MNXR102097

18. Oxaloacetate decarboxylase sodium pump
   H+ [cytosol] + 2 Sodium [cytosol] + Oxaloacetate [cytosol] => CO2 [cytosol] + 2 Sodium [periplasm] + Pyruvate [cytosol]
   Genes: k141_45_26 and k141_45_33
   MetaNetX MNXR102098

19. Alcohol dehydrogenase  reverse rxn  acetaldehyde   ethanol, EC 1.1.1.1, 1.1.1.71
   Acetaldehyde + H+ + NADH <=> Ethanol + NAD+  (cytosol)
   Genes: k141_145_24 or k141_65_62 or k141_84_33
   Rhea 25290, 25291; KEGG R00754; MetaNetX MNXR95725

20. Alcohol dehydrogenase (ethanol), EC 1.1.1.1, 1.1.1.71
   Ethanol + NAD+ <=> Acetaldehyde + H+ + NADH  (cytosol)
   Genes: k141_48_11
   Rhea 25290, 25291; KEGG R00754; MetaNetX MNXR95725

21. MLG
   Reduced glutathione + H+ + Methylglyoxal => S-lactoyl-glutathione  (cytosol)
   Genes: k141_167_43

22. SLGH
   H2O + S-lactoyl-glutathione => Reduced glutathione + 2 H+ + D-Lactate  (cytosol)
   Genes: k141_154_24

Genes: k141_142_5, k141_48_11, k141_153_19, k141_154_55, k141_154_56, k141_145_24, k141_65_62, k141_84_33, k141_155_117, k141_45_25, k141_29_13, k141_92_33, k141_159_13, k141_167_43, k141_4_11, k141_167_45, k141_167_46, k141_167_47, k141_167_48, k141_167_51, k141_45_26, k141_45_33, k141_155_36, k141_155_37, k141_36_27, k141_145_7, k141_8_5, k141_154_24